modelKMX_COL (edkerk/pcSecYeastSpecies): Transport (part 7 of 111)
Organism: an organism or community that the file does not name
21465 reactions and 269 genes.
The model file names no subsystems; reactions are grouped by the subsystem or pathway that their identifiers have in BiGG, VMH, KEGG or MetaCyc, so a group may be only a fragment of its pathway.

718. KLMA_10506_COPII_common_ERGLA_Sec12p_Sar1p_Sec23p_Sec24p_Erv29p COPII formation (KLMA_10506_COPII_ERGL_sec_Sec13p_Sec31p_Sec16p_Sed4p_Sec5p_Sec17p_complex)
   KLMA_10506_COP_coated [endoplasmic reticulum] => KLMA 10506 COP coated [cytoplasm]

719. KLMA_10506_COPII_common_ERGLA_Ypt1p_Uso1p_bug1p_Bet3p_Bet5p_Trs20p_Trs23p_Trs31p_Trs33p COPII fusion (KLMA_10506_COPII_ERGL_sec_Ypt1p_Uso1p_bug1p_Bet3p_Bet5p_Trs20p_Trs23p_Trs31p_Trs33p_complex)
   H2O [cytoplasm] + GTP [cytoplasm] + KLMA 10506 COP coated [cytoplasm] => H+ [cytoplasm] + phosphate [cytoplasm] + GDP [cytoplasm] + KLMA_10506[Golgi] [Golgi]

720. KLMA_10508_M9_ER demanosylation_s_ERAD3A_sec_Mns1p_complex (KLMA_10508_ERAD3A_sec_Mns1p_complex)
   H2O[endoplasmic reticulum] + KLMA_10508_M9_misf_G1 [endoplasmic reticulum] => D-mannose [endoplasmic reticulum] + KLMA_10508_M9_misf_G2 [endoplasmic reticulum]

721. KLMA_10508_M9_ERNG_FL_NG_Htm1p_Pdi1P complex ER demanosylation (KLMA_10508_ERAD4A_sec_Mnl1p_Pdi1p_complex)
   H2O[endoplasmic reticulum] + KLMA_10508_M9_misf_G2 [endoplasmic reticulum] => D-mannose [endoplasmic reticulum] + KLMA_10508_M9_misf_G3 [endoplasmic reticulum]

722. KLMA 10508 M9 cycle accumulation sec acc kar2p complex (KLMA_10508_cycle_accumulation_sec_acc_Kar2p_complex)
   150 H2O[endoplasmic reticulum] + 150 ATP [endoplasmic reticulum] + KLMA_10508_M9_misf2 [endoplasmic reticulum] => 150 H+[endoplasmic reticulum] + 150 phosphate [endoplasmic reticulum] + 150 ADP [endoplasmic reticulum] + KLMA_10508_M9_misfolding_acc [endoplasmic reticulum]

723. KLMA_10516_M9_ER demanosylation_s_ERAD3A_sec_Mns1p_complex (KLMA_10516_ERAD3A_sec_Mns1p_complex)
   H2O[endoplasmic reticulum] + KLMA_10516_M9_misf_G1 [endoplasmic reticulum] => D-mannose [endoplasmic reticulum] + KLMA_10516_M9_misf_G2 [endoplasmic reticulum]

724. KLMA_10516_M9_ERNG_FL_NG_Htm1p_Pdi1P complex ER demanosylation (KLMA_10516_ERAD4A_sec_Mnl1p_Pdi1p_complex)
   H2O[endoplasmic reticulum] + KLMA_10516_M9_misf_G2 [endoplasmic reticulum] => D-mannose [endoplasmic reticulum] + KLMA_10516_M9_misf_G3 [endoplasmic reticulum]

725. KLMA 10516 M9 cycle accumulation sec acc kar2p complex (KLMA_10516_cycle_accumulation_sec_acc_Kar2p_complex)
   100 H2O[endoplasmic reticulum] + 100 ATP [endoplasmic reticulum] + KLMA_10516_M9_misf2 [endoplasmic reticulum] => 100 H+[endoplasmic reticulum] + 100 phosphate [endoplasmic reticulum] + 100 ADP [endoplasmic reticulum] + KLMA_10516_M9_misfolding_acc [endoplasmic reticulum]

726. KLMA_10518_OG_M1_M9_ER demanosylation_s_ERAD3A_sec_Mns1p_complex (KLMA_10518_ERAD3A_sec_Mns1p_complex)
   12 H2O[endoplasmic reticulum] + KLMA_10518_OG_M1_M9_misf_G1 [endoplasmic reticulum] => 12 D-mannose [endoplasmic reticulum] + KLMA_10518_OG_M1_M9_misf_G2 [endoplasmic reticulum]

727. KLMA_10518_OG_M1_M9_ERNG_FL_NG_Htm1p_Pdi1P complex ER demanosylation (KLMA_10518_ERAD4A_sec_Mnl1p_Pdi1p_complex)
   12 H2O[endoplasmic reticulum] + KLMA_10518_OG_M1_M9_misf_G2 [endoplasmic reticulum] => 12 D-mannose [endoplasmic reticulum] + KLMA_10518_OG_M1_M9_misf_G3 [endoplasmic reticulum]

728. KLMA_20085_GPI_GPI transfer using sugar and lipid dispatched from misfolded GPI protein_GPIR_complex (KLMA_20085_GPIRIB_sec_GPIR_complex)
   6-O-2-O-alpha-D-mannosyl-(1-2)-{alpha-D-mannosyl-2-O-((2-aminoethyl)phosphoryl)-(1-2)-alpha-D-mannosyl-(1-6)-2-O-((2-aminoethyl)phosphoryl)-alpha-D-mannosyl-(1-4)-alpha-D-glucosaminyl}-O-inositol-P-ceramide C (C26) [endoplasmic reticulum] + KLMA_20085 [endoplasmic reticulum] => H2O[endoplasmic reticulum] + KLMA_20085_GPI_G6 [endoplasmic reticulum]

729. KLMA 10518 OG M1 M9 cycle accumulation sec acc kar2p complex (KLMA_10518_cycle_accumulation_sec_acc_Kar2p_complex)
   140 H2O[endoplasmic reticulum] + 140 ATP [endoplasmic reticulum] + KLMA_10518_OG_M1_M9_misf2 [endoplasmic reticulum] => 140 H+[endoplasmic reticulum] + 140 phosphate [endoplasmic reticulum] + 140 ADP [endoplasmic reticulum] + KLMA_10518_OG_M1_M9_misfolding_acc [endoplasmic reticulum]

730. KLMA 10519 ERAD misfold sec Kar2p complex (KLMA_10519_misfold_ERAD_sec_Kar2p_complex)
   15 H2O[endoplasmic reticulum] + 15 ATP [endoplasmic reticulum] + KLMA_10519 [endoplasmic reticulum] => 15 H+[endoplasmic reticulum] + 15 phosphate [endoplasmic reticulum] + 15 ADP [endoplasmic reticulum] + KLMA_10519_misf [endoplasmic reticulum]

731. KLMA 10519 cycle accumulation sec acc kar2p complex (KLMA_10519_cycle_accumulation_sec_acc_Kar2p_complex)
   150 H2O[endoplasmic reticulum] + 150 ATP [endoplasmic reticulum] + KLMA_10519_misf2 [endoplasmic reticulum] => 150 H+[endoplasmic reticulum] + 150 phosphate [endoplasmic reticulum] + 150 ADP [endoplasmic reticulum] + KLMA_10519_misfolding_acc [endoplasmic reticulum]

732. KLMA_10519_COPII_TransM_ERGL1B_sec_Sec12p_Sar1p_Sec23p_Sec24p_Bet1p_Bos1p_complex Pre budding complex forming for soluble proteins (KLMA_10519_COPII_TransM_ERGL1B_sec_Sec12p_Sar1p_Sec23p_Sec24p_Bet1p_Bos1p_complex)
   H2O[endoplasmic reticulum] + GTP [endoplasmic reticulum] + KLMA_10519 [endoplasmic reticulum] => H+[endoplasmic reticulum] + GDP [endoplasmic reticulum] + phosphate [endoplasmic reticulum] + KLMA_10519_COP_coated [endoplasmic reticulum]

733. KLMA_10519_COPII_common_ERGLA_Sec12p_Sar1p_Sec23p_Sec24p_Erv29p COPII formation (KLMA_10519_COPII_ERGL_sec_Sec13p_Sec31p_Sec16p_Sed4p_Sec5p_Sec17p_complex)
   KLMA_10519_COP_coated [endoplasmic reticulum] => KLMA 10519 COP coated [cytoplasm]

734. KLMA_10519_COPII_common_ERGLA_Ypt1p_Uso1p_bug1p_Bet3p_Bet5p_Trs20p_Trs23p_Trs31p_Trs33p COPII fusion (KLMA_10519_COPII_ERGL_sec_Ypt1p_Uso1p_bug1p_Bet3p_Bet5p_Trs20p_Trs23p_Trs31p_Trs33p_complex)
   H2O [cytoplasm] + GTP [cytoplasm] + KLMA 10519 COP coated [cytoplasm] => H+ [cytoplasm] + phosphate [cytoplasm] + GDP [cytoplasm] + KLMA_10519[Golgi] [Golgi]

735. KLMA_10527_OG_M1_M9_ER demanosylation_s_ERAD3A_sec_Mns1p_complex (KLMA_10527_ERAD3A_sec_Mns1p_complex)
   H2O[endoplasmic reticulum] + KLMA_10527_OG_M1_M9_misf_G1 [endoplasmic reticulum] => D-mannose [endoplasmic reticulum] + KLMA_10527_OG_M1_M9_misf_G2 [endoplasmic reticulum]

736. KLMA_10527_OG_M1_M9_ERNG_FL_NG_Htm1p_Pdi1P complex ER demanosylation (KLMA_10527_ERAD4A_sec_Mnl1p_Pdi1p_complex)
   H2O[endoplasmic reticulum] + KLMA_10527_OG_M1_M9_misf_G2 [endoplasmic reticulum] => D-mannose [endoplasmic reticulum] + KLMA_10527_OG_M1_M9_misf_G3 [endoplasmic reticulum]

737. KLMA 10527 OG M1 M9 cycle accumulation sec acc kar2p complex (KLMA_10527_cycle_accumulation_sec_acc_Kar2p_complex)
   90 H2O[endoplasmic reticulum] + 90 ATP [endoplasmic reticulum] + KLMA_10527_OG_M1_M9_misf2 [endoplasmic reticulum] => 90 H+[endoplasmic reticulum] + 90 phosphate [endoplasmic reticulum] + 90 ADP [endoplasmic reticulum] + KLMA_10527_OG_M1_M9_misfolding_acc [endoplasmic reticulum]

738. KLMA 10532 ERAD misfold sec Kar2p complex (KLMA_10532_misfold_ERAD_sec_Kar2p_complex)
   15 H2O[endoplasmic reticulum] + 15 ATP [endoplasmic reticulum] + KLMA_10532 [endoplasmic reticulum] => 15 H+[endoplasmic reticulum] + 15 phosphate [endoplasmic reticulum] + 15 ADP [endoplasmic reticulum] + KLMA_10532_misf [endoplasmic reticulum]

739. KLMA 10532 cycle accumulation sec acc kar2p complex (KLMA_10532_cycle_accumulation_sec_acc_Kar2p_complex)
   150 H2O[endoplasmic reticulum] + 150 ATP [endoplasmic reticulum] + KLMA_10532_misf2 [endoplasmic reticulum] => 150 H+[endoplasmic reticulum] + 150 phosphate [endoplasmic reticulum] + 150 ADP [endoplasmic reticulum] + KLMA_10532_misfolding_acc [endoplasmic reticulum]

740. KLMA_10532_COPII_TransM_ERGL1B_sec_Sec12p_Sar1p_Sec23p_Sec24p_Bet1p_Bos1p_complex Pre budding complex forming for soluble proteins (KLMA_10532_COPII_TransM_ERGL1B_sec_Sec12p_Sar1p_Sec23p_Sec24p_Bet1p_Bos1p_complex)
   H2O[endoplasmic reticulum] + GTP [endoplasmic reticulum] + KLMA_10532 [endoplasmic reticulum] => H+[endoplasmic reticulum] + GDP [endoplasmic reticulum] + phosphate [endoplasmic reticulum] + KLMA_10532_COP_coated [endoplasmic reticulum]

741. KLMA_10532_COPII_common_ERGLA_Sec12p_Sar1p_Sec23p_Sec24p_Erv29p COPII formation (KLMA_10532_COPII_ERGL_sec_Sec13p_Sec31p_Sec16p_Sed4p_Sec5p_Sec17p_complex)
   KLMA_10532_COP_coated [endoplasmic reticulum] => KLMA 10532 COP coated [cytoplasm]

742. KLMA_10532_COPII_common_ERGLA_Ypt1p_Uso1p_bug1p_Bet3p_Bet5p_Trs20p_Trs23p_Trs31p_Trs33p COPII fusion (KLMA_10532_COPII_ERGL_sec_Ypt1p_Uso1p_bug1p_Bet3p_Bet5p_Trs20p_Trs23p_Trs31p_Trs33p_complex)
   H2O [cytoplasm] + GTP [cytoplasm] + KLMA 10532 COP coated [cytoplasm] => H+ [cytoplasm] + phosphate [cytoplasm] + GDP [cytoplasm] + KLMA_10532[Golgi] [Golgi]

743. KLMA_10545_M9_ER demanosylation_s_ERAD3A_sec_Mns1p_complex (KLMA_10545_ERAD3A_sec_Mns1p_complex)
   H2O[endoplasmic reticulum] + KLMA_10545_M9_misf_G1 [endoplasmic reticulum] => D-mannose [endoplasmic reticulum] + KLMA_10545_M9_misf_G2 [endoplasmic reticulum]

744. KLMA_10545_M9_ERNG_FL_NG_Htm1p_Pdi1P complex ER demanosylation (KLMA_10545_ERAD4A_sec_Mnl1p_Pdi1p_complex)
   H2O[endoplasmic reticulum] + KLMA_10545_M9_misf_G2 [endoplasmic reticulum] => D-mannose [endoplasmic reticulum] + KLMA_10545_M9_misf_G3 [endoplasmic reticulum]

745. KLMA 10545 M9 cycle accumulation sec acc kar2p complex (KLMA_10545_cycle_accumulation_sec_acc_Kar2p_complex)
   140 H2O[endoplasmic reticulum] + 140 ATP [endoplasmic reticulum] + KLMA_10545_M9_misf2 [endoplasmic reticulum] => 140 H+[endoplasmic reticulum] + 140 phosphate [endoplasmic reticulum] + 140 ADP [endoplasmic reticulum] + KLMA_10545_M9_misfolding_acc [endoplasmic reticulum]

746. KLMA_10546_M9_ER demanosylation_s_ERAD3A_sec_Mns1p_complex (KLMA_10546_ERAD3A_sec_Mns1p_complex)
   2 H2O[endoplasmic reticulum] + KLMA_10546_M9_misf_G1 [endoplasmic reticulum] => 2 D-mannose [endoplasmic reticulum] + KLMA_10546_M9_misf_G2 [endoplasmic reticulum]

747. KLMA_10546_M9_ERNG_FL_NG_Htm1p_Pdi1P complex ER demanosylation (KLMA_10546_ERAD4A_sec_Mnl1p_Pdi1p_complex)
   2 H2O[endoplasmic reticulum] + KLMA_10546_M9_misf_G2 [endoplasmic reticulum] => 2 D-mannose [endoplasmic reticulum] + KLMA_10546_M9_misf_G3 [endoplasmic reticulum]

748. KLMA 10546 M9 cycle accumulation sec acc kar2p complex (KLMA_10546_cycle_accumulation_sec_acc_Kar2p_complex)
   140 H2O[endoplasmic reticulum] + 140 ATP [endoplasmic reticulum] + KLMA_10546_M9_misf2 [endoplasmic reticulum] => 140 H+[endoplasmic reticulum] + 140 phosphate [endoplasmic reticulum] + 140 ADP [endoplasmic reticulum] + KLMA_10546_M9_misfolding_acc [endoplasmic reticulum]

749. KLMA_10547_OG_M1_M9_ER demanosylation_s_ERAD3A_sec_Mns1p_complex (KLMA_10547_ERAD3A_sec_Mns1p_complex)
   H2O[endoplasmic reticulum] + KLMA_10547_OG_M1_M9_misf_G1 [endoplasmic reticulum] => D-mannose [endoplasmic reticulum] + KLMA_10547_OG_M1_M9_misf_G2 [endoplasmic reticulum]

750. KLMA_10547_OG_M1_M9_ERNG_FL_NG_Htm1p_Pdi1P complex ER demanosylation (KLMA_10547_ERAD4A_sec_Mnl1p_Pdi1p_complex)
   H2O[endoplasmic reticulum] + KLMA_10547_OG_M1_M9_misf_G2 [endoplasmic reticulum] => D-mannose [endoplasmic reticulum] + KLMA_10547_OG_M1_M9_misf_G3 [endoplasmic reticulum]

751. KLMA 10547 OG M1 M9 cycle accumulation sec acc kar2p complex (KLMA_10547_cycle_accumulation_sec_acc_Kar2p_complex)
   140 H2O[endoplasmic reticulum] + 140 ATP [endoplasmic reticulum] + KLMA_10547_OG_M1_M9_misf2 [endoplasmic reticulum] => 140 H+[endoplasmic reticulum] + 140 phosphate [endoplasmic reticulum] + 140 ADP [endoplasmic reticulum] + KLMA_10547_OG_M1_M9_misfolding_acc [endoplasmic reticulum]

752. KLMA_10559_OG_M1_M9_ER demanosylation_s_ERAD3A_sec_Mns1p_complex (KLMA_10559_ERAD3A_sec_Mns1p_complex)
   5 H2O[endoplasmic reticulum] + KLMA_10559_OG_M1_M9_misf_G1 [endoplasmic reticulum] => 5 D-mannose [endoplasmic reticulum] + KLMA_10559_OG_M1_M9_misf_G2 [endoplasmic reticulum]

753. KLMA_10559_OG_M1_M9_ERNG_FL_NG_Htm1p_Pdi1P complex ER demanosylation (KLMA_10559_ERAD4A_sec_Mnl1p_Pdi1p_complex)
   5 H2O[endoplasmic reticulum] + KLMA_10559_OG_M1_M9_misf_G2 [endoplasmic reticulum] => 5 D-mannose [endoplasmic reticulum] + KLMA_10559_OG_M1_M9_misf_G3 [endoplasmic reticulum]

754. KLMA 10559 OG M1 M9 cycle accumulation sec acc kar2p complex (KLMA_10559_cycle_accumulation_sec_acc_Kar2p_complex)
   160 H2O[endoplasmic reticulum] + 160 ATP [endoplasmic reticulum] + KLMA_10559_OG_M1_M9_misf2 [endoplasmic reticulum] => 160 H+[endoplasmic reticulum] + 160 phosphate [endoplasmic reticulum] + 160 ADP [endoplasmic reticulum] + KLMA_10559_OG_M1_M9_misfolding_acc [endoplasmic reticulum]

755. KLMA 10598 ERAD misfold sec Kar2p complex (KLMA_10598_misfold_ERAD_sec_Kar2p_complex)
   6 H2O[endoplasmic reticulum] + 6 ATP [endoplasmic reticulum] + KLMA_10598 [endoplasmic reticulum] => 6 H+[endoplasmic reticulum] + 6 phosphate [endoplasmic reticulum] + 6 ADP [endoplasmic reticulum] + KLMA_10598_misf [endoplasmic reticulum]

756. KLMA 10598 cycle accumulation sec acc kar2p complex (KLMA_10598_cycle_accumulation_sec_acc_Kar2p_complex)
   60 H2O[endoplasmic reticulum] + 60 ATP [endoplasmic reticulum] + KLMA_10598_misf2 [endoplasmic reticulum] => 60 H+[endoplasmic reticulum] + 60 phosphate [endoplasmic reticulum] + 60 ADP [endoplasmic reticulum] + KLMA_10598_misfolding_acc [endoplasmic reticulum]

757. KLMA_10598_COPII_TransM_ERGL1B_sec_Sec12p_Sar1p_Sec23p_Sec24p_Bet1p_Bos1p_complex Pre budding complex forming for soluble proteins (KLMA_10598_COPII_TransM_ERGL1B_sec_Sec12p_Sar1p_Sec23p_Sec24p_Bet1p_Bos1p_complex)
   H2O[endoplasmic reticulum] + GTP [endoplasmic reticulum] + KLMA_10598 [endoplasmic reticulum] => H+[endoplasmic reticulum] + GDP [endoplasmic reticulum] + phosphate [endoplasmic reticulum] + KLMA_10598_COP_coated [endoplasmic reticulum]

758. KLMA_10598_COPII_common_ERGLA_Sec12p_Sar1p_Sec23p_Sec24p_Erv29p COPII formation (KLMA_10598_COPII_ERGL_sec_Sec13p_Sec31p_Sec16p_Sed4p_Sec5p_Sec17p_complex)
   KLMA_10598_COP_coated [endoplasmic reticulum] => KLMA 10598 COP coated [cytoplasm]

759. KLMA_10598_COPII_common_ERGLA_Ypt1p_Uso1p_bug1p_Bet3p_Bet5p_Trs20p_Trs23p_Trs31p_Trs33p COPII fusion (KLMA_10598_COPII_ERGL_sec_Ypt1p_Uso1p_bug1p_Bet3p_Bet5p_Trs20p_Trs23p_Trs31p_Trs33p_complex)
   H2O [cytoplasm] + GTP [cytoplasm] + KLMA 10598 COP coated [cytoplasm] => H+ [cytoplasm] + phosphate [cytoplasm] + GDP [cytoplasm] + KLMA_10598[Golgi] [Golgi]

760. KLMA_10599_OG_M1_M9_ER demanosylation_s_ERAD3A_sec_Mns1p_complex (KLMA_10599_ERAD3A_sec_Mns1p_complex)
   3 H2O[endoplasmic reticulum] + KLMA_10599_OG_M1_M9_misf_G1 [endoplasmic reticulum] => 3 D-mannose [endoplasmic reticulum] + KLMA_10599_OG_M1_M9_misf_G2 [endoplasmic reticulum]

761. KLMA_10599_OG_M1_M9_ERNG_FL_NG_Htm1p_Pdi1P complex ER demanosylation (KLMA_10599_ERAD4A_sec_Mnl1p_Pdi1p_complex)
   3 H2O[endoplasmic reticulum] + KLMA_10599_OG_M1_M9_misf_G2 [endoplasmic reticulum] => 3 D-mannose [endoplasmic reticulum] + KLMA_10599_OG_M1_M9_misf_G3 [endoplasmic reticulum]

762. KLMA 10599 OG M1 M9 cycle accumulation sec acc kar2p complex (KLMA_10599_cycle_accumulation_sec_acc_Kar2p_complex)
   140 H2O[endoplasmic reticulum] + 140 ATP [endoplasmic reticulum] + KLMA_10599_OG_M1_M9_misf2 [endoplasmic reticulum] => 140 H+[endoplasmic reticulum] + 140 phosphate [endoplasmic reticulum] + 140 ADP [endoplasmic reticulum] + KLMA_10599_OG_M1_M9_misfolding_acc [endoplasmic reticulum]

763. KLMA_10635_M9_ER demanosylation_s_ERAD3A_sec_Mns1p_complex (KLMA_10635_ERAD3A_sec_Mns1p_complex)
   3 H2O[endoplasmic reticulum] + KLMA_10635_M9_misf_G1 [endoplasmic reticulum] => 3 D-mannose [endoplasmic reticulum] + KLMA_10635_M9_misf_G2 [endoplasmic reticulum]

764. KLMA_10635_M9_ERNG_FL_NG_Htm1p_Pdi1P complex ER demanosylation (KLMA_10635_ERAD4A_sec_Mnl1p_Pdi1p_complex)
   3 H2O[endoplasmic reticulum] + KLMA_10635_M9_misf_G2 [endoplasmic reticulum] => 3 D-mannose [endoplasmic reticulum] + KLMA_10635_M9_misf_G3 [endoplasmic reticulum]

765. KLMA 10635 M9 cycle accumulation sec acc kar2p complex (KLMA_10635_cycle_accumulation_sec_acc_Kar2p_complex)
   140 H2O[endoplasmic reticulum] + 140 ATP [endoplasmic reticulum] + KLMA_10635_M9_misf2 [endoplasmic reticulum] => 140 H+[endoplasmic reticulum] + 140 phosphate [endoplasmic reticulum] + 140 ADP [endoplasmic reticulum] + KLMA_10635_M9_misfolding_acc [endoplasmic reticulum]

766. KLMA_10649_M9_ER demanosylation_s_ERAD3A_sec_Mns1p_complex (KLMA_10649_ERAD3A_sec_Mns1p_complex)
   6 H2O[endoplasmic reticulum] + KLMA_10649_M9_misf_G1 [endoplasmic reticulum] => 6 D-mannose [endoplasmic reticulum] + KLMA_10649_M9_misf_G2 [endoplasmic reticulum]

767. KLMA_10649_M9_ERNG_FL_NG_Htm1p_Pdi1P complex ER demanosylation (KLMA_10649_ERAD4A_sec_Mnl1p_Pdi1p_complex)
   6 H2O[endoplasmic reticulum] + KLMA_10649_M9_misf_G2 [endoplasmic reticulum] => 6 D-mannose [endoplasmic reticulum] + KLMA_10649_M9_misf_G3 [endoplasmic reticulum]

768. KLMA 10649 M9 cycle accumulation sec acc kar2p complex (KLMA_10649_cycle_accumulation_sec_acc_Kar2p_complex)
   140 H2O[endoplasmic reticulum] + 140 ATP [endoplasmic reticulum] + KLMA_10649_M9_misf2 [endoplasmic reticulum] => 140 H+[endoplasmic reticulum] + 140 phosphate [endoplasmic reticulum] + 140 ADP [endoplasmic reticulum] + KLMA_10649_M9_misfolding_acc [endoplasmic reticulum]

769. KLMA 10653 ERAD misfold sec Kar2p complex (KLMA_10653_misfold_ERAD_sec_Kar2p_complex)
   37 H2O[endoplasmic reticulum] + 37 ATP [endoplasmic reticulum] + KLMA_10653 [endoplasmic reticulum] => 37 H+[endoplasmic reticulum] + 37 phosphate [endoplasmic reticulum] + 37 ADP [endoplasmic reticulum] + KLMA_10653_misf [endoplasmic reticulum]

770. KLMA 10653 cycle accumulation sec acc kar2p complex (KLMA_10653_cycle_accumulation_sec_acc_Kar2p_complex)
   370 H2O[endoplasmic reticulum] + 370 ATP [endoplasmic reticulum] + KLMA_10653_misf2 [endoplasmic reticulum] => 370 H+[endoplasmic reticulum] + 370 phosphate [endoplasmic reticulum] + 370 ADP [endoplasmic reticulum] + KLMA_10653_misfolding_acc [endoplasmic reticulum]

771. KLMA_10653_COPII_TransM_ERGL1B_sec_Sec12p_Sar1p_Sec23p_Sec24p_Bet1p_Bos1p_complex Pre budding complex forming for soluble proteins (KLMA_10653_COPII_TransM_ERGL1B_sec_Sec12p_Sar1p_Sec23p_Sec24p_Bet1p_Bos1p_complex)
   H2O[endoplasmic reticulum] + GTP [endoplasmic reticulum] + KLMA_10653 [endoplasmic reticulum] => H+[endoplasmic reticulum] + GDP [endoplasmic reticulum] + phosphate [endoplasmic reticulum] + KLMA_10653_COP_coated [endoplasmic reticulum]

772. KLMA_10653_COPII_common_ERGLA_Sec12p_Sar1p_Sec23p_Sec24p_Erv29p COPII formation (KLMA_10653_COPII_ERGL_sec_Sec13p_Sec31p_Sec16p_Sed4p_Sec5p_Sec17p_complex)
   KLMA_10653_COP_coated [endoplasmic reticulum] => KLMA 10653 COP coated [cytoplasm]

773. KLMA_10653_COPII_common_ERGLA_Ypt1p_Uso1p_bug1p_Bet3p_Bet5p_Trs20p_Trs23p_Trs31p_Trs33p COPII fusion (KLMA_10653_COPII_ERGL_sec_Ypt1p_Uso1p_bug1p_Bet3p_Bet5p_Trs20p_Trs23p_Trs31p_Trs33p_complex)
   H2O [cytoplasm] + GTP [cytoplasm] + KLMA 10653 COP coated [cytoplasm] => H+ [cytoplasm] + phosphate [cytoplasm] + GDP [cytoplasm] + KLMA_10653[Golgi] [Golgi]

774. KLMA 10654 ERAD misfold sec Kar2p complex (KLMA_10654_misfold_ERAD_sec_Kar2p_complex)
   16 H2O[endoplasmic reticulum] + 16 ATP [endoplasmic reticulum] + KLMA_10654 [endoplasmic reticulum] => 16 H+[endoplasmic reticulum] + 16 phosphate [endoplasmic reticulum] + 16 ADP [endoplasmic reticulum] + KLMA_10654_misf [endoplasmic reticulum]

775. KLMA 10654 cycle accumulation sec acc kar2p complex (KLMA_10654_cycle_accumulation_sec_acc_Kar2p_complex)
   160 H2O[endoplasmic reticulum] + 160 ATP [endoplasmic reticulum] + KLMA_10654_misf2 [endoplasmic reticulum] => 160 H+[endoplasmic reticulum] + 160 phosphate [endoplasmic reticulum] + 160 ADP [endoplasmic reticulum] + KLMA_10654_misfolding_acc [endoplasmic reticulum]

776. KLMA_10654_COPII_TransM_ERGL1B_sec_Sec12p_Sar1p_Sec23p_Sec24p_Bet1p_Bos1p_complex Pre budding complex forming for soluble proteins (KLMA_10654_COPII_TransM_ERGL1B_sec_Sec12p_Sar1p_Sec23p_Sec24p_Bet1p_Bos1p_complex)
   H2O[endoplasmic reticulum] + GTP [endoplasmic reticulum] + KLMA_10654 [endoplasmic reticulum] => H+[endoplasmic reticulum] + GDP [endoplasmic reticulum] + phosphate [endoplasmic reticulum] + KLMA_10654_COP_coated [endoplasmic reticulum]

777. KLMA_10654_COPII_common_ERGLA_Sec12p_Sar1p_Sec23p_Sec24p_Erv29p COPII formation (KLMA_10654_COPII_ERGL_sec_Sec13p_Sec31p_Sec16p_Sed4p_Sec5p_Sec17p_complex)
   KLMA_10654_COP_coated [endoplasmic reticulum] => KLMA 10654 COP coated [cytoplasm]

778. KLMA_10654_COPII_common_ERGLA_Ypt1p_Uso1p_bug1p_Bet3p_Bet5p_Trs20p_Trs23p_Trs31p_Trs33p COPII fusion (KLMA_10654_COPII_ERGL_sec_Ypt1p_Uso1p_bug1p_Bet3p_Bet5p_Trs20p_Trs23p_Trs31p_Trs33p_complex)
   H2O [cytoplasm] + GTP [cytoplasm] + KLMA 10654 COP coated [cytoplasm] => H+ [cytoplasm] + phosphate [cytoplasm] + GDP [cytoplasm] + KLMA_10654[Golgi] [Golgi]

779. KLMA 10655 ERAD misfold sec Kar2p complex (KLMA_10655_misfold_ERAD_sec_Kar2p_complex)
   39 H2O[endoplasmic reticulum] + 39 ATP [endoplasmic reticulum] + KLMA_10655 [endoplasmic reticulum] => 39 H+[endoplasmic reticulum] + 39 phosphate [endoplasmic reticulum] + 39 ADP [endoplasmic reticulum] + KLMA_10655_misf [endoplasmic reticulum]

780. KLMA 10655 cycle accumulation sec acc kar2p complex (KLMA_10655_cycle_accumulation_sec_acc_Kar2p_complex)
   390 H2O[endoplasmic reticulum] + 390 ATP [endoplasmic reticulum] + KLMA_10655_misf2 [endoplasmic reticulum] => 390 H+[endoplasmic reticulum] + 390 phosphate [endoplasmic reticulum] + 390 ADP [endoplasmic reticulum] + KLMA_10655_misfolding_acc [endoplasmic reticulum]

781. KLMA_10655_COPII_TransM_ERGL1B_sec_Sec12p_Sar1p_Sec23p_Sec24p_Bet1p_Bos1p_complex Pre budding complex forming for soluble proteins (KLMA_10655_COPII_TransM_ERGL1B_sec_Sec12p_Sar1p_Sec23p_Sec24p_Bet1p_Bos1p_complex)
   H2O[endoplasmic reticulum] + GTP [endoplasmic reticulum] + KLMA_10655 [endoplasmic reticulum] => H+[endoplasmic reticulum] + GDP [endoplasmic reticulum] + phosphate [endoplasmic reticulum] + KLMA_10655_COP_coated [endoplasmic reticulum]

782. KLMA_10655_COPII_common_ERGLA_Sec12p_Sar1p_Sec23p_Sec24p_Erv29p COPII formation (KLMA_10655_COPII_ERGL_sec_Sec13p_Sec31p_Sec16p_Sed4p_Sec5p_Sec17p_complex)
   KLMA_10655_COP_coated [endoplasmic reticulum] => KLMA 10655 COP coated [cytoplasm]

783. KLMA_10655_COPII_common_ERGLA_Ypt1p_Uso1p_bug1p_Bet3p_Bet5p_Trs20p_Trs23p_Trs31p_Trs33p COPII fusion (KLMA_10655_COPII_ERGL_sec_Ypt1p_Uso1p_bug1p_Bet3p_Bet5p_Trs20p_Trs23p_Trs31p_Trs33p_complex)
   H2O [cytoplasm] + GTP [cytoplasm] + KLMA 10655 COP coated [cytoplasm] => H+ [cytoplasm] + phosphate [cytoplasm] + GDP [cytoplasm] + KLMA_10655[Golgi] [Golgi]

784. KLMA_10656_M9_ER demanosylation_s_ERAD3A_sec_Mns1p_complex (KLMA_10656_ERAD3A_sec_Mns1p_complex)
   9 H2O[endoplasmic reticulum] + KLMA_10656_M9_misf_G1 [endoplasmic reticulum] => 9 D-mannose [endoplasmic reticulum] + KLMA_10656_M9_misf_G2 [endoplasmic reticulum]

785. KLMA_10656_M9_ERNG_FL_NG_Htm1p_Pdi1P complex ER demanosylation (KLMA_10656_ERAD4A_sec_Mnl1p_Pdi1p_complex)
   9 H2O[endoplasmic reticulum] + KLMA_10656_M9_misf_G2 [endoplasmic reticulum] => 9 D-mannose [endoplasmic reticulum] + KLMA_10656_M9_misf_G3 [endoplasmic reticulum]

786. KLMA 10656 M9 cycle accumulation sec acc kar2p complex (KLMA_10656_cycle_accumulation_sec_acc_Kar2p_complex)
   290 H2O[endoplasmic reticulum] + 290 ATP [endoplasmic reticulum] + KLMA_10656_M9_misf2 [endoplasmic reticulum] => 290 H+[endoplasmic reticulum] + 290 phosphate [endoplasmic reticulum] + 290 ADP [endoplasmic reticulum] + KLMA_10656_M9_misfolding_acc [endoplasmic reticulum]

787. KLMA_10658_OG_M1_M9_ER demanosylation_s_ERAD3A_sec_Mns1p_complex (KLMA_10658_ERAD3A_sec_Mns1p_complex)
   H2O[endoplasmic reticulum] + KLMA_10658_OG_M1_M9_misf_G1 [endoplasmic reticulum] => D-mannose [endoplasmic reticulum] + KLMA_10658_OG_M1_M9_misf_G2 [endoplasmic reticulum]

788. KLMA_10658_OG_M1_M9_ERNG_FL_NG_Htm1p_Pdi1P complex ER demanosylation (KLMA_10658_ERAD4A_sec_Mnl1p_Pdi1p_complex)
   H2O[endoplasmic reticulum] + KLMA_10658_OG_M1_M9_misf_G2 [endoplasmic reticulum] => D-mannose [endoplasmic reticulum] + KLMA_10658_OG_M1_M9_misf_G3 [endoplasmic reticulum]

789. KLMA 10658 OG M1 M9 cycle accumulation sec acc kar2p complex (KLMA_10658_cycle_accumulation_sec_acc_Kar2p_complex)
   230 H2O[endoplasmic reticulum] + 230 ATP [endoplasmic reticulum] + KLMA_10658_OG_M1_M9_misf2 [endoplasmic reticulum] => 230 H+[endoplasmic reticulum] + 230 phosphate [endoplasmic reticulum] + 230 ADP [endoplasmic reticulum] + KLMA_10658_OG_M1_M9_misfolding_acc [endoplasmic reticulum]

790. KLMA 10678 ERAD misfold sec Kar2p complex (KLMA_10678_misfold_ERAD_sec_Kar2p_complex)
   34 H2O[endoplasmic reticulum] + 34 ATP [endoplasmic reticulum] + KLMA_10678 [endoplasmic reticulum] => 34 H+[endoplasmic reticulum] + 34 phosphate [endoplasmic reticulum] + 34 ADP [endoplasmic reticulum] + KLMA_10678_misf [endoplasmic reticulum]

791. KLMA_20690_GPI_GPI transfer using sugar and lipid dispatched from misfolded GPI protein_GPIR_complex (KLMA_20690_GPIRIB_sec_GPIR_complex)
   6-O-2-O-alpha-D-mannosyl-(1-2)-{alpha-D-mannosyl-2-O-((2-aminoethyl)phosphoryl)-(1-2)-alpha-D-mannosyl-(1-6)-2-O-((2-aminoethyl)phosphoryl)-alpha-D-mannosyl-(1-4)-alpha-D-glucosaminyl}-O-inositol-P-ceramide C (C26) [endoplasmic reticulum] + KLMA_20690 [endoplasmic reticulum] => H2O[endoplasmic reticulum] + KLMA_20690_GPI_G6 [endoplasmic reticulum]

792. KLMA_20690_GPI_G6_OG_EROG_Pmt2p_Pmt5p_Pmt1p_Pmt6p_Pmt4p_Pmt3p_complex ER O-glycosylation (KLMA_20690_OG_EROG_sec_Pmt2p_Pmt5p_Pmt1p_Pmt6p_Pmt4p_Pmt3p_complex)
   2 dolichyl D-mannosyl phosphate [endoplasmic reticulum] + KLMA_20690_GPI_G6 [endoplasmic reticulum] => 2 dolichyl phosphate[endoplasmic reticulum] + KLMA_20690_GPI_G6_OG_M1 [endoplasmic reticulum]

793. KLMA_20690_GPI_G6_OG_M1_ERNG_NG_OSTC_complex ER N-glycosylation (KLMA_20690_ERNG_NG_sec_OSTC_complex)
   7 Glucose(3)Mannose(9)GlucoseNAc(2)-PP-dolichol [endoplasmic reticulum] + KLMA_20690_GPI_G6_OG_M1 [endoplasmic reticulum] => 7 dolichyl phosphate[endoplasmic reticulum] + KLMA_20690_GPI_G6_OG_M1_G3M9 [endoplasmic reticulum]

794. KLMA_20690_GPI_G6_OG_M1_ERNG_FLI_NG_Cwh41p_complex ER Glycan trimming I (KLMA_20690_ERNG_FLI_NG_sec_Cwh41p_complex)
   7 H2O[endoplasmic reticulum] + KLMA_20690_GPI_G6_OG_M1_G3M9 [endoplasmic reticulum] => 7 D-glucose[endoplasmic reticulum] + KLMA_20690_GPI_G6_OG_M1_G2M9 [endoplasmic reticulum]

795. KLMA_20690_GPI_G6_OG_M1_ERNG_FLII_NG_Rot2p_complex ER Glycan trimming II (KLMA_20690_ERNG_FLII_NG_sec_Rot2p_complex)
   7 H2O[endoplasmic reticulum] + KLMA_20690_GPI_G6_OG_M1_G2M9 [endoplasmic reticulum] => 7 D-glucose[endoplasmic reticulum] + KLMA_20690_GPI_G6_OG_M1_G1M9 [endoplasmic reticulum]

796. KLMA_20690_GPI_G6_OG_M1_ERNG_FLIII_NG_Rot2p_complex ER Glycan trimming III (KLMA_20690_ERNG_FLIII_NG_sec_Rot2p_complex)
   7 H2O[endoplasmic reticulum] + KLMA_20690_GPI_G6_OG_M1_G1M9 [endoplasmic reticulum] => 7 D-glucose[endoplasmic reticulum] + KLMA_20690_GPI_G6_OG_M1_M9 [endoplasmic reticulum]

797. KLMA_20690_GPI_G6_OG_M1_ERNG_FLIV_NG_Mns1p_complex ER demanosylation I (KLMA_20690_ERNG_FLIV_NG_sec_Mns1p_complex)
   7 H2O[endoplasmic reticulum] + KLMA_20690_GPI_G6_OG_M1_M9 [endoplasmic reticulum] => 7 D-mannose [endoplasmic reticulum] + KLMA_20690_GPI_G6_OG_M1_M8 [endoplasmic reticulum]

798. KLMA_20690_GPI_G6_OG_M1_M8_COPII_GPI_ERGL1C_sec_Sec12p_Sar1p_Sec23p_Sec24p_Emp24p_Erp1p_Erp2p_Erv25p_Bos1p_Bet1p_complex Pre budding complex forming for GPI-anchored proteins (KLMA_20690_COPII_GPI_ERGL1C_sec_Sec12p_Sar1p_Sec23p_Sec24p_Emp24p_Erp1p_Erp2p_Erv25p_Bos1p_Bet1p_complex)
   H2O[endoplasmic reticulum] + GTP [endoplasmic reticulum] + KLMA_20690_GPI_G6_OG_M1_M8 [endoplasmic reticulum] => H+[endoplasmic reticulum] + GDP [endoplasmic reticulum] + phosphate [endoplasmic reticulum] + KLMA_20690_GPI_G6_OG_M1_M8_GPI_G1_COP [endoplasmic reticulum]

799. KLMA_20690_GPI_G6_OG_M1_M8_COPII_GPI_ERGLB_Sec13p_Sec31p_Sec16p_Sed4p_Sec5p_Sec17p COPII formation (KLMA_20690_COPII_ERGL_sec_Sec13p_Sec31p_Sec16p_Sed4p_Sec5p_Sec17p_complex)
   KLMA_20690_GPI_G6_OG_M1_M8_GPI_G1_COP [endoplasmic reticulum] => KLMA 20690 GPI G6 OG M1 M8 GPI G2 COP [cytoplasm]

800. KLMA_20690_GPI_G6_OG_M1_M8_COPII_GPI_ERGLB_Ypt1p_Uso1p_bug1p_Bet3p_Bet5p_Trs20p_Trs23p_Trs31p_Trs33p COPII fusion (KLMA_20690_COPII_ERGL_sec_Ypt1p_Uso1p_bug1p_Bet3p_Bet5p_Trs20p_Trs23p_Trs31p_Trs33p_complex)
   H2O [cytoplasm] + GTP [cytoplasm] + KLMA 20690 GPI G6 OG M1 M8 GPI G2 COP [cytoplasm] => H+ [cytoplasm] + phosphate [cytoplasm] + GDP [cytoplasm] + KLMA 20690 GPI G6 OG M1 M8[Golgi] [Golgi]

801. KLMA 20690 GPI G6 OG M1 M9 ERAD misfold sec Kar2p complex (KLMA_20690_misfold_ERAD_sec_Kar2p_complex)
   15 H2O[endoplasmic reticulum] + 15 ATP [endoplasmic reticulum] + KLMA_20690_GPI_G6_OG_M1_M9 [endoplasmic reticulum] => 15 H+[endoplasmic reticulum] + 15 phosphate [endoplasmic reticulum] + 15 ADP [endoplasmic reticulum] + KLMA_20690_GPI_G6_OG_M1_M9_misf [endoplasmic reticulum]

802. KLMA 10678 cycle accumulation sec acc kar2p complex (KLMA_10678_cycle_accumulation_sec_acc_Kar2p_complex)
   340 H2O[endoplasmic reticulum] + 340 ATP [endoplasmic reticulum] + KLMA_10678_misf2 [endoplasmic reticulum] => 340 H+[endoplasmic reticulum] + 340 phosphate [endoplasmic reticulum] + 340 ADP [endoplasmic reticulum] + KLMA_10678_misfolding_acc [endoplasmic reticulum]

803. KLMA_10678_COPII_TransM_ERGL1B_sec_Sec12p_Sar1p_Sec23p_Sec24p_Bet1p_Bos1p_complex Pre budding complex forming for soluble proteins (KLMA_10678_COPII_TransM_ERGL1B_sec_Sec12p_Sar1p_Sec23p_Sec24p_Bet1p_Bos1p_complex)
   H2O[endoplasmic reticulum] + GTP [endoplasmic reticulum] + KLMA_10678 [endoplasmic reticulum] => H+[endoplasmic reticulum] + GDP [endoplasmic reticulum] + phosphate [endoplasmic reticulum] + KLMA_10678_COP_coated [endoplasmic reticulum]

804. KLMA_10678_COPII_common_ERGLA_Sec12p_Sar1p_Sec23p_Sec24p_Erv29p COPII formation (KLMA_10678_COPII_ERGL_sec_Sec13p_Sec31p_Sec16p_Sed4p_Sec5p_Sec17p_complex)
   KLMA_10678_COP_coated [endoplasmic reticulum] => KLMA 10678 COP coated [cytoplasm]

805. KLMA_10678_COPII_common_ERGLA_Ypt1p_Uso1p_bug1p_Bet3p_Bet5p_Trs20p_Trs23p_Trs31p_Trs33p COPII fusion (KLMA_10678_COPII_ERGL_sec_Ypt1p_Uso1p_bug1p_Bet3p_Bet5p_Trs20p_Trs23p_Trs31p_Trs33p_complex)
   H2O [cytoplasm] + GTP [cytoplasm] + KLMA 10678 COP coated [cytoplasm] => H+ [cytoplasm] + phosphate [cytoplasm] + GDP [cytoplasm] + KLMA_10678[Golgi] [Golgi]

806. KLMA_10684_M9_ER demanosylation_s_ERAD3A_sec_Mns1p_complex (KLMA_10684_ERAD3A_sec_Mns1p_complex)
   3 H2O[endoplasmic reticulum] + KLMA_10684_M9_misf_G1 [endoplasmic reticulum] => 3 D-mannose [endoplasmic reticulum] + KLMA_10684_M9_misf_G2 [endoplasmic reticulum]

807. KLMA_10684_M9_ERNG_FL_NG_Htm1p_Pdi1P complex ER demanosylation (KLMA_10684_ERAD4A_sec_Mnl1p_Pdi1p_complex)
   3 H2O[endoplasmic reticulum] + KLMA_10684_M9_misf_G2 [endoplasmic reticulum] => 3 D-mannose [endoplasmic reticulum] + KLMA_10684_M9_misf_G3 [endoplasmic reticulum]

808. KLMA 10684 M9 cycle accumulation sec acc kar2p complex (KLMA_10684_cycle_accumulation_sec_acc_Kar2p_complex)
   80 H2O[endoplasmic reticulum] + 80 ATP [endoplasmic reticulum] + KLMA_10684_M9_misf2 [endoplasmic reticulum] => 80 H+[endoplasmic reticulum] + 80 phosphate [endoplasmic reticulum] + 80 ADP [endoplasmic reticulum] + KLMA_10684_M9_misfolding_acc [endoplasmic reticulum]

809. KLMA_10689_GPI_removal of the unsaturated acyl chain at the sn-2 position of diacylglycerol to form lyso-GPI_Per1p (KLMA_10689_GPIRIII_sec_Per1p_complex)
   H2O[endoplasmic reticulum] + KLMA_10689_GPI_G2 [endoplasmic reticulum] => oleate [endoplasmic reticulum] + KLMA_10689_GPI_G3 [endoplasmic reticulum]

810. KLMA_10689_GPI_C26 saturated acyl chain is transferred to the sn-2 position_Gup1p (KLMA_10689_GPIRIV_sec_Gup1p_complex)
   hexacosanoyl-CoA [endoplasmic reticulum] + KLMA_10689_GPI_G3 [endoplasmic reticulum] => H+[endoplasmic reticulum] + coenzyme A[endoplasmic reticulum] + KLMA_10689_GPI_G4 [endoplasmic reticulum]

811. KLMA_10689_GPI_the lipid moiety is further changed to ceramide consisting of PHS with a hydroxy-C26 fatty acid_Cwh43p_Gpi7p_Mcd4p_complex (KLMA_10689_GPIRV_sec_Cwh43p_Gpi7p_Mcd4p_complex)
   ceramide-3(C26) [endoplasmic reticulum] + KLMA_10689_GPI_G4 [endoplasmic reticulum] => 1,2-diacyl-sn-glycerol[endoplasmic reticulum] + KLMA_10689_GPI_G5 [endoplasmic reticulum]

812. KLMA_10689_GPI_removes a PEtN on the second mannose_Ted1p (KLMA_10689_GPIRVI_sec_Ted1p_complex)
   H2O[endoplasmic reticulum] + KLMA_10689_GPI_G5 [endoplasmic reticulum] => O-phosphoethanolamine [endoplasmic reticulum] + KLMA_10689_GPI_G6 [endoplasmic reticulum]

813. KLMA_10689_GPI_G6_M9_ER demanosylation_s_ERAD3A_sec_Mns1p_complex (KLMA_10689_ERAD3A_sec_Mns1p_complex)
   H2O[endoplasmic reticulum] + KLMA_10689_GPI_G6_M9_misf_G1 [endoplasmic reticulum] => D-mannose [endoplasmic reticulum] + KLMA_10689_GPI_G6_M9_misf_G2 [endoplasmic reticulum]

814. KLMA_10689_GPI_G6_M9_ERNG_FL_NG_Htm1p_Pdi1P complex ER demanosylation (KLMA_10689_ERAD4A_sec_Mnl1p_Pdi1p_complex)
   H2O[endoplasmic reticulum] + KLMA_10689_GPI_G6_M9_misf_G2 [endoplasmic reticulum] => D-mannose [endoplasmic reticulum] + KLMA_10689_GPI_G6_M9_misf_G3 [endoplasmic reticulum]

815. KLMA 10689 GPI G6 M9 GPImisfoldII (KLMA_10689_ERAD5A)
   H2O[endoplasmic reticulum] + KLMA_10689_GPI_G6_M9_misf_G3 [endoplasmic reticulum] => 6-O-2-O-alpha-D-mannosyl-(1-2)-{alpha-D-mannosyl-2-O-((2-aminoethyl)phosphoryl)-(1-2)-alpha-D-mannosyl-(1-6)-2-O-((2-aminoethyl)phosphoryl)-alpha-D-mannosyl-(1-4)-alpha-D-glucosaminyl}-O-inositol-P-ceramide C (C26) [endoplasmic reticulum] + KLMA_10689_GPI_G6_M9_misf_G4 [endoplasmic reticulum]

816. KLMA_30107_GPI_GPI transfer using sugar and lipid dispatched from misfolded GPI protein_GPIR_complex (KLMA_30107_GPIRIB_sec_GPIR_complex)
   6-O-2-O-alpha-D-mannosyl-(1-2)-{alpha-D-mannosyl-2-O-((2-aminoethyl)phosphoryl)-(1-2)-alpha-D-mannosyl-(1-6)-2-O-((2-aminoethyl)phosphoryl)-alpha-D-mannosyl-(1-4)-alpha-D-glucosaminyl}-O-inositol-P-ceramide C (C26) [endoplasmic reticulum] + KLMA_30107 [endoplasmic reticulum] => H2O[endoplasmic reticulum] + KLMA_30107_GPI_G6 [endoplasmic reticulum]

817. KLMA_30107_GPI_G6_OG_EROG_Pmt2p_Pmt5p_Pmt1p_Pmt6p_Pmt4p_Pmt3p_complex ER O-glycosylation (KLMA_30107_OG_EROG_sec_Pmt2p_Pmt5p_Pmt1p_Pmt6p_Pmt4p_Pmt3p_complex)
   3 dolichyl D-mannosyl phosphate [endoplasmic reticulum] + KLMA_30107_GPI_G6 [endoplasmic reticulum] => 3 dolichyl phosphate[endoplasmic reticulum] + KLMA_30107_GPI_G6_OG_M1 [endoplasmic reticulum]

818. KLMA_30107_GPI_G6_OG_M1_ERNG_NG_OSTC_complex ER N-glycosylation (KLMA_30107_ERNG_NG_sec_OSTC_complex)
   2 Glucose(3)Mannose(9)GlucoseNAc(2)-PP-dolichol [endoplasmic reticulum] + KLMA_30107_GPI_G6_OG_M1 [endoplasmic reticulum] => 2 dolichyl phosphate[endoplasmic reticulum] + KLMA_30107_GPI_G6_OG_M1_G3M9 [endoplasmic reticulum]

819. KLMA_30107_GPI_G6_OG_M1_ERNG_FLI_NG_Cwh41p_complex ER Glycan trimming I (KLMA_30107_ERNG_FLI_NG_sec_Cwh41p_complex)
   2 H2O[endoplasmic reticulum] + KLMA_30107_GPI_G6_OG_M1_G3M9 [endoplasmic reticulum] => 2 D-glucose[endoplasmic reticulum] + KLMA_30107_GPI_G6_OG_M1_G2M9 [endoplasmic reticulum]

820. KLMA_30107_GPI_G6_OG_M1_ERNG_FLII_NG_Rot2p_complex ER Glycan trimming II (KLMA_30107_ERNG_FLII_NG_sec_Rot2p_complex)
   2 H2O[endoplasmic reticulum] + KLMA_30107_GPI_G6_OG_M1_G2M9 [endoplasmic reticulum] => 2 D-glucose[endoplasmic reticulum] + KLMA_30107_GPI_G6_OG_M1_G1M9 [endoplasmic reticulum]

821. KLMA_30107_GPI_G6_OG_M1_ERNG_FLIII_NG_Rot2p_complex ER Glycan trimming III (KLMA_30107_ERNG_FLIII_NG_sec_Rot2p_complex)
   2 H2O[endoplasmic reticulum] + KLMA_30107_GPI_G6_OG_M1_G1M9 [endoplasmic reticulum] => 2 D-glucose[endoplasmic reticulum] + KLMA_30107_GPI_G6_OG_M1_M9 [endoplasmic reticulum]

822. KLMA_30107_GPI_G6_OG_M1_ERNG_FLIV_NG_Mns1p_complex ER demanosylation I (KLMA_30107_ERNG_FLIV_NG_sec_Mns1p_complex)
   2 H2O[endoplasmic reticulum] + KLMA_30107_GPI_G6_OG_M1_M9 [endoplasmic reticulum] => 2 D-mannose [endoplasmic reticulum] + KLMA_30107_GPI_G6_OG_M1_M8 [endoplasmic reticulum]

823. KLMA_30107_GPI_G6_OG_M1_M8_COPII_GPI_ERGL1C_sec_Sec12p_Sar1p_Sec23p_Sec24p_Emp24p_Erp1p_Erp2p_Erv25p_Bos1p_Bet1p_complex Pre budding complex forming for GPI-anchored proteins (KLMA_30107_COPII_GPI_ERGL1C_sec_Sec12p_Sar1p_Sec23p_Sec24p_Emp24p_Erp1p_Erp2p_Erv25p_Bos1p_Bet1p_complex)
   H2O[endoplasmic reticulum] + GTP [endoplasmic reticulum] + KLMA_30107_GPI_G6_OG_M1_M8 [endoplasmic reticulum] => H+[endoplasmic reticulum] + GDP [endoplasmic reticulum] + phosphate [endoplasmic reticulum] + KLMA_30107_GPI_G6_OG_M1_M8_GPI_G1_COP [endoplasmic reticulum]

824. KLMA_30107_GPI_G6_OG_M1_M8_COPII_GPI_ERGLB_Sec13p_Sec31p_Sec16p_Sed4p_Sec5p_Sec17p COPII formation (KLMA_30107_COPII_ERGL_sec_Sec13p_Sec31p_Sec16p_Sed4p_Sec5p_Sec17p_complex)
   KLMA_30107_GPI_G6_OG_M1_M8_GPI_G1_COP [endoplasmic reticulum] => KLMA 30107 GPI G6 OG M1 M8 GPI G2 COP [cytoplasm]

825. KLMA_30107_GPI_G6_OG_M1_M8_COPII_GPI_ERGLB_Ypt1p_Uso1p_bug1p_Bet3p_Bet5p_Trs20p_Trs23p_Trs31p_Trs33p COPII fusion (KLMA_30107_COPII_ERGL_sec_Ypt1p_Uso1p_bug1p_Bet3p_Bet5p_Trs20p_Trs23p_Trs31p_Trs33p_complex)
   H2O [cytoplasm] + GTP [cytoplasm] + KLMA 30107 GPI G6 OG M1 M8 GPI G2 COP [cytoplasm] => H+ [cytoplasm] + phosphate [cytoplasm] + GDP [cytoplasm] + KLMA 30107 GPI G6 OG M1 M8[Golgi] [Golgi]

826. KLMA 30107 GPI G6 OG M1 M9 ERAD misfold sec Kar2p complex (KLMA_30107_misfold_ERAD_sec_Kar2p_complex)
   13 H2O[endoplasmic reticulum] + 13 ATP [endoplasmic reticulum] + KLMA_30107_GPI_G6_OG_M1_M9 [endoplasmic reticulum] => 13 H+[endoplasmic reticulum] + 13 phosphate [endoplasmic reticulum] + 13 ADP [endoplasmic reticulum] + KLMA_30107_GPI_G6_OG_M1_M9_misf [endoplasmic reticulum]

827. KLMA 10689 GPI G6 M9 cycle accumulation sec acc kar2p complex (KLMA_10689_cycle_accumulation_sec_acc_Kar2p_complex)
   70 H2O[endoplasmic reticulum] + 70 ATP [endoplasmic reticulum] + KLMA_10689_GPI_G6_M9_misf2 [endoplasmic reticulum] => 70 H+[endoplasmic reticulum] + 70 phosphate [endoplasmic reticulum] + 70 ADP [endoplasmic reticulum] + KLMA_10689_GPI_G6_M9_misfolding_acc [endoplasmic reticulum]